SRR9206461.asm1 (Gibbons-Lab/2021_microbiome_course_data): Membrane Lipid Metabolism
Organism: an organism or community that the file does not name
16 reactions and 9 genes.
The model file names no subsystems; reactions are grouped by the subsystem or pathway that their identifiers have in BiGG, VMH, KEGG or MetaCyc, so a group may be only a fragment of its pathway.

reaction | equation | compartment | EC | gene rule | PMID
ACACT3r: Acetyl-CoA C-acyltransferase (hexanoyl-CoA) (r) | Acetyl-CoA + Hexanoyl-CoA (n-C6:0CoA) ⇌ 3-Oxooctanoyl-CoA + CoA | cytosol | 2.3.1.9 | - | -
ACCOAC: Acetyl-CoA carboxylase | Acetyl-CoA + ATP + Bicarbonate → ADP + H+ + Malonyl CoA + Phosphate | cytosol | 6.4.1.2 | k141_35_102 or k141_35_104 or k141_35_39 or (k141_35_102 and k141_37_406) | -
MCOATA: Malonyl-CoA-ACP transacylase | Acyl carrier protein + Malonyl CoA ⇌ CoA + Malonyl-[acyl-carrier protein] | cytosol | 2.3.1.-, 2.3.1.0, 2.3.1.39, 2.3.1.85, 2.3.1.86 | k141_67_2 or (k141_21_9 and k141_67_2) | -
ACOAD2f: Acyl-CoA dehydrogenase (hexanoyl-CoA) | FAD + Hexanoyl-CoA (n-C6:0CoA) ⇌ FADH2 + Trans-Hex-2-enoyl-CoA | cytosol | 1.3.99.3 | k141_35_154 | -
ACOAD3f: Acyl-CoA dehydrogenase (octanoyl-CoA) | FAD + Octanoyl-CoA (n-C8:0CoA) ⇌ FADH2 + Trans-Oct-2-enoyl-CoA | cytosol | 1.3.3.6, 1.3.8.7, 1.3.8.8, 1.3.99.-, 1.3.99.3 | k141_35_154 | -
ACOAD4f: Acyl-CoA dehydrogenase (decanoyl-CoA) | Decanoyl-CoA (n-C10:0CoA) + FAD ⇌ Trans-Dec-2-enoyl-CoA + FADH2 | cytosol | 1.3.99.3 | k141_35_154 | -
ACOAD5f: Acyl-CoA dehydrogenase (dodecanoyl-CoA) | Dodecanoyl-CoA (n-C12:0CoA) + FAD ⇌ Trans-Dodec-2-enoyl-CoA + FADH2 | cytosol | 1.3.3.6, 1.3.8.7, 1.3.8.8, 1.3.99.-, 1.3.99.3 | k141_35_154 | -
ACOAD6f: Acyl-CoA dehydrogenase (tetradecanoyl-CoA) | FAD + Tetradecanoyl-CoA (n-C14:0CoA) ⇌ FADH2 + Trans-Tetradec-2-enoyl-CoA | cytosol | 1.3.3.6, 1.3.8.7, 1.3.8.8, 1.3.8.9, 1.3.99.-, 1.3.99.3 | k141_35_154 | -
CTECOAI6: 3-cis-2-trans-enoyl-CoA isomerase | Tetradecenoyl-CoA (n-C14:1CoA) ⇌ Trans-Tetradec-2-enoyl-CoA | cytosol | 5.3.3.8 | - | -
ACOAD7f: Acyl-CoA dehydrogenase (hexadecanoyl-CoA) | FAD + Palmitoyl-CoA (n-C16:0CoA) ⇌ FADH2 + Trans-Hexadec-2-enoyl-CoA | cytosol | 1.3.3.6, 1.3.8.7, 1.3.8.8, 1.3.8.9, 1.3.99.-, 1.3.99.3 | k141_35_154 | -
ACOAD8f: Acyl-CoA dehydrogenase (octadecanoyl-CoA) | FAD + Stearoyl-CoA (n-C18:0CoA) ⇌ FADH2 + Trans-Octadec-2-enoyl-CoA | cytosol | - | k141_35_154 | -
VCACT: Acetyl-CoA C-acyltransferase (3-oxovaleryl-CoA) | Acetyl-CoA + Propanoyl-CoA ⇌ 3-Ocopentanoyl-CoA + CoA | cytosol | - | - | -
HVCD: 3-hydroxyacyl-CoA dehydrogenase (3-hydroxyacyl-CoA dehydrogenase (3-oxovaleryl-CoA)) | 3-Ocopentanoyl-CoA + H+ + NADH ⇌ 3-Hydroxypentoyl-CoA + NAD+ | cytosol | - | - | -
VECOAH: 3-hydroxyacyl-CoA dehydratase (3-hydroxypentanoyl-CoA) | 3-Hydroxypentoyl-CoA ⇌ H2O + Pent-2-enoyl-CoA | cytosol | - | - | -
ACOAD1f: Acyl-CoA dehydrogenase (butanoyl-CoA) | Butanoyl-CoA + FAD → Crotonoyl-CoA + FADH2 | cytosol | 1.3.3.6, 1.3.8.1, 1.3.8.7, 1.3.99.-, 1.3.99.3 | k141_35_154 | -
ACOAD1fr: Acyl-CoA dehydrogenase (butanoyl-CoA) | Crotonoyl-CoA + FADH2 → Butanoyl-CoA + FAD | cytosol | - | k141_35_154 or k141_35_155 or k141_35_156 | -

Genes: k141_35_102, k141_35_104, k141_35_39, k141_37_406, k141_35_154, k141_35_155, k141_35_156, k141_67_2, k141_21_9